One subsystem of AGORA2 Streptococcus pneumoniae GA54644, a genome-scale metabolic model of Streptococcus pneumoniae GA54644, version 2.01: 9 reactions and 1 gene.

1. 1-deoxy-D-xylulose 5-phosphate synthase, EC 4.1.3.37
   Glyceraldehyde 3-phosphate + H+ + Pyruvate => CO2 + 1-deoxy-D-xylulose 5-phosphate  (cytosol)
   MetaNetX MNXR55306

2. 1-deoxy-D-xylulose reductoisomerase, EC 1.1.1.267
   1-deoxy-D-xylulose 5-phosphate + H+ + NADPH => 2-C-methyl-D-erythritol 4-phosphate + NADP+  (cytosol)

3. 2-C-methyl-D-erythritol 4-phosphate cytidylyltransferase, EC 2.7.7.60
   2-C-methyl-D-erythritol 4-phosphate + CTP + H+ => 4-(cytidine 5-diphospho)-2-C-methyl-D-erythritol + Diphosphate  (cytosol)
   Genes: SPAR118_RS09415
   MetaNetX MNXR69431

4. 4-(cytidine 5-diphospho)-2-C-methyl-D-erythritol kinase, EC 2.7.1.148
   4-(cytidine 5-diphospho)-2-C-methyl-D-erythritol + ATP => 2-phospho-4-(cytidine 5-diphospho)-2-C-methyl-D-erythritol + ADP + H+  (cytosol)
   MetaNetX MNXR1102

5. 2-C-methyl-D-erythritol 2,4-cyclodiphosphate synthase, EC 4.6.1.12
   2-phospho-4-(cytidine 5-diphospho)-2-C-methyl-D-erythritol => 2-C-methyl-D-erythritol 2,4-cyclodiphosphate + CMP  (cytosol)
   MetaNetX MNXR3474

6. 2C-methyl-D-erythritol 2,4 cyclodiphosphate dehydratase, EC 1.17.7.1
   2-C-methyl-D-erythritol 2,4-cyclodiphosphate + NADH => 1-hydroxy-2-methyl-2-(E)-butenyl 4-diphosphate + H2O + NAD+  (cytosol)
   MetaNetX MNXR55700

7. 1-hydroxy-2-methyl-2-(E)-butenyl 4-diphosphate reductase (dmpp), EC 1.17.1.2
   1-hydroxy-2-methyl-2-(E)-butenyl 4-diphosphate + H+ + NADH => Dimethylallyl diphosphate + H2O + NAD+  (cytosol)
   MetaNetX MNXR68731

8. prenyl transferase, EC 2.5.1.30
   Farnesyl diphosphate + 4 Isopentenyl diphosphate => all-trans-Heptaprenyl diphosphate + 4 Diphosphate  (cytosol)

9. all-trans-Heptaprenyltransferase, EC 2.5.1.90
   all-trans-Heptaprenyl diphosphate + Isopentenyl diphosphate => all-trans-Octaprenyl diphosphate + Diphosphate  (cytosol)
   MetaNetX MNXR74518

Subsystem: Terpenoid backbone biosynthesis